AGORA 1.03 Campylobacter jejuni jejuni ICDCCJ07004: Pentose and glucuronate interconversions
Organism: Campylobacter jejuni jejuni ICDCCJ07004
3 reactions and 3 genes.

1. arabinose-5-phosphate isomerase, EC 5.3.1.13
   D-ribulose 5-phosphate(2-) ⇌ D-Arabinose 5-phosphate  (cytosol)

2. L-ribulose-5-phosphate 3-epimerase
   L-Ribulose 5-phosphate ⇌ L-Xylulose 5-phosphate  (cytosol)
   Genes: 6666666.58937.peg.509

3. UDPglucoseNAD+ oxidoreductase
   Water + 2 Nicotinamide adenine dinucleotide + UDPglucose ⇌ 3 proton + 2 Nicotinamide adenine dinucleotide - reduced + UDP-D-glucuronate  (cytosol)
   Genes: 6666666.58937.peg.1610 or 6666666.58937.peg.1609